Cardiolipin Biosynthesis CL(14:0/18:3(9Z,12Z,15Z)/22:0/22:0) (SMP0096919, PW097942)

Organism: Drosophila melanogaster
Category: Metabolite Pathway / Metabolic

Reactions
1. NADH + Dihydroxyacetone phosphate + Hydrogen Ion => NAD + Glycerol 3-phosphate; catalysed by Glycerol-3-phosphate dehydrogenase [NAD(+)], cytoplasmic (Gpdh)
2. Tetradecanoyl-CoA + Glycerol 3-phosphate => Coenzyme A + LPA(14:0/0:0); catalysed by BcDNA.GH07066 (mino)
3. alpha-Linolenoyl-CoA + LPA(14:0/0:0) => Coenzyme A + PA(14:0/18:3(9Z,12Z,15Z)); catalysed by 1-acyl-sn-glycerol-3-phosphate acyltransferase (Agpat1)
4. Transport: PA(14:0/18:3(9Z,12Z,15Z)) [Mitochondrial Outer Membrane] => PA(14:0/18:3(9Z,12Z,15Z)) [Mitochondrial Inner Membrane]
5. Cytidine triphosphate + PA(14:0/18:3(9Z,12Z,15Z)) => CDP-DG(14:0/18:3(9Z,12Z,15Z)) + Pyrophosphate; catalysed by Phosphatidate cytidylyltransferase (CdsA-RA); EC 2.7.7.41
6. CDP-DG(14:0/18:3(9Z,12Z,15Z)) + Glycerol 3-phosphate => Cytidine monophosphate + PGP(14:0/18:3(9Z,12Z,15Z)); catalysed by CDP-diacylglycerol--glycerol-3-phosphate 3-phosphatidyltransferase (PL D); EC 2.7.8.5
7. Water + PGP(14:0/18:3(9Z,12Z,15Z)) => PG(14:0/18:3(9Z,12Z,15Z)) + Phosphate; catalysed by Phosphatidylglycerophosphatase and protein-tyrosine phosphatase 1 (PTPMT1)
8. PG(14:0/18:3(9Z,12Z,15Z)) + CDP-DG(22:0/22:0) => Cytidine monophosphate + CL(14:0/18:3(9Z,12Z,15Z)/22:0/22:0); catalysed by Probable cardiolipin synthase (CMP-forming) (CLS)

Linked pathways
Glycolysis via Dihydroxyacetone phosphate

Proteins
Phosphatidate cytidylyltransferase (CdsA-RA, B6IDT4); BcDNA.GH07066 (mino, Q9Y137); 1-acyl-sn-glycerol-3-phosphate acyltransferase (Agpat1, Q9VYJ4); Glycerol-3-phosphate dehydrogenase [NAD(+)], cytoplasmic (Gpdh, Q9VML0); CDP-diacylglycerol--glycerol-3-phosphate 3-phosphatidyltransferase (PL D, Q9VE36); Phosphatidylglycerophosphatase and protein-tyrosine phosphatase 1 (PTPMT1, Q9VCI6); Probable cardiolipin synthase (CMP-forming) (CLS, Q9VBN4)

Metabolites
CDP-DG(14:0/18:3(9Z,12Z,15Z)); CDP-DG(22:0/22:0); CL(14:0/18:3(9Z,12Z,15Z)/22:0/22:0); Coenzyme A; Cytidine monophosphate; Cytidine triphosphate; Dihydroxyacetone phosphate; Glycerol 3-phosphate; Hydrogen Ion; LPA(14:0/0:0); NAD; NADH; PA(14:0/18:3(9Z,12Z,15Z)); PG(14:0/18:3(9Z,12Z,15Z)); PGP(14:0/18:3(9Z,12Z,15Z)); Phosphate; Pyrophosphate; Tetradecanoyl-CoA; Water; alpha-Linolenoyl-CoA

Description
Cardiolipin (CL) is an important component of the inner mitochondrial membrane where it constitutes about 20% of the total lipid composition. It is essential for the optimal function of numerous enzymes that are involved in mitochondrial energy metabolism (Wikipedia). Cardiolipin biosynthesis occurs mainly in the mitochondria, but there also exists an alternative synthesis route for CDP-diacylglycerol that takes place in the endoplasmic reticulum. This second route may supplement this pathway. All membrane-localized enzymes are coloured dark green in the image. First, dihydroxyacetone phosphate (or glycerone phosphate) from glycolysis is used by the cytosolic enzyme glycerol-3-phosphate dehydrogenase [NAD(+)] to synthesize sn-glycerol 3-phosphate. Second, the mitochondrial outer membrane enzyme glycerol-3-phosphate acyltransferase esterifies an acyl-group to the sn-1 position of sn-glycerol 3-phosphate to form 1-acyl-sn-glycerol 3-phosphate (lysophosphatidic acid or LPA). Third, the enzyme 1-acyl-sn-glycerol-3-phosphate acyltransferase converts LPA into phosphatidic acid (PA or 1,2-diacyl-sn-glycerol 3-phosphate) by esterifying an acyl-group to the sn-2 position of the glycerol backbone. PA is then transferred to the inner mitochondrial membrane to continue cardiolipin synthesis. Fourth, magnesium-dependent phosphatidate cytidylyltransferase catalyzes the conversion of PA into CDP-diacylglycerol. Fifth, CDP-diacylglycerol--glycerol-3-phosphate 3-phosphatidyltransferase synthesizes phosphatidylglycerophosphate (PGP). Sixth, phosphatidylglycerophosphatase and protein-tyrosine phosphatase dephosphorylates PGP to form phosphatidylglycerol (PG). Last, cardiolipin synthase catalyzes the synthesis of cardiolipin by transferring a phosphatidyl group from a second CDP-diacylglycerol to PG. It requires a divalent metal cation cofactor.

References
PMID 21676256, PMID 22409430, PMID 21985965, PMID 10731132, PMID 12537568, PMID 12537572